One subsystem of Halomonas_RASTV3 (EnuhBlaise/Halomonas-elongata-Genome-Scale-Model), a genome-scale metabolic model of an organism or community that the file does not name: 227 reactions and 177 genes (part 1 of 2).
The model file names no subsystems; reactions are grouped by the subsystem or pathway that their identifiers have in BiGG, VMH, KEGG or MetaCyc, so a group may be only a fragment of its pathway.

1. 1,4-alpha-D-glucan transport via ABC system (periplasm)
   ATP [cytosol] + H2O [cytosol] + 1,4-alpha-D-glucan [periplasm] → 1,4-alpha-D-glucan [cytosol] + ADP [cytosol] + H+ [cytosol] + Phosphate [cytosol]
   Genes: (fig_6666666_879901_peg_2642 and fig_6666666_879901_peg_2647) or (fig_6666666_879901_peg_2642 and fig_6666666_879901_peg_2643 and fig_6666666_879901_peg_2644 and fig_6666666_879901_peg_2647)

2. 2-Acyl-sn-glycero-3-phosphoethanolamine (n-C12:0) transporter via facilitated diffusion (periplasm)
   2-Acyl-sn-glycero-3-phosphoethanolamine (n-C12:0) [periplasm] → 2-Acyl-sn-glycero-3-phosphoethanolamine (n-C12:0) [cytosol]

3. 2-Acyl-sn-glycero-3-phosphoethanolamine (n-C14:0) transporter via facilitated diffusion (periplasm)
   2-Acyl-sn-glycero-3-phosphoethanolamine (n-C14:0) [periplasm] → 2-Acyl-sn-glycero-3-phosphoethanolamine (n-C14:0) [cytosol]

4. 2-Acyl-sn-glycero-3-phosphoethanolamine (n-C14:1) transporter via facilitated diffusion (periplasm)
   2-Acyl-sn-glycero-3-phosphoethanolamine (n-C14:1) [periplasm] → 2-Acyl-sn-glycero-3-phosphoethanolamine (n-C14:1) [cytosol]

5. 2-Acyl-sn-glycero-3-phosphoethanolamine (n-C16:0) transporter via facilitated diffusion (periplasm)
   2-Acyl-sn-glycero-3-phosphoethanolamine (n-C16:0) [periplasm] → 2-Acyl-sn-glycero-3-phosphoethanolamine (n-C16:0) [cytosol]

6. 2-Acyl-sn-glycero-3-phosphoethanolamine (n-C16:1) transporter via facilitated diffusion (periplasm)
   2-Acyl-sn-glycero-3-phosphoethanolamine (n-C16:1) [periplasm] → 2-Acyl-sn-glycero-3-phosphoethanolamine (n-C16:1) [cytosol]

7. 2-Acyl-sn-glycero-3-phosphoethanolamine (n-C18:0) transporter via facilitated diffusion (periplasm)
   2-Acyl-sn-glycero-3-phosphoethanolamine (n-C18:0) [periplasm] → 2-Acyl-sn-glycero-3-phosphoethanolamine (n-C18:0) [cytosol]

8. 2-Acyl-sn-glycero-3-phosphoethanolamine (n-C18:1) transporter via facilitated diffusion (periplasm)
   2-Acyl-sn-glycero-3-phosphoethanolamine (n-C18:1) [periplasm] → 2-Acyl-sn-glycero-3-phosphoethanolamine (n-C18:1) [cytosol]

9. 2-Acyl-sn-glycero-3-phosphoglycerol (n-C12:0) transporter via facilitated diffusion (periplasm)
   2-Acyl-sn-glycero-3-phosphoglycerol (n-C12:0) [periplasm] → 2-Acyl-sn-glycero-3-phosphoglycerol (n-C12:0) [cytosol]

10. 2-Acyl-sn-glycero-3-phosphoglycerol (n-C14:0) transporter via facilitated diffusion (periplasm)
   2-Acyl-sn-glycero-3-phosphoglycerol (n-C14:0) [periplasm] → 2-Acyl-sn-glycero-3-phosphoglycerol (n-C14:0) [cytosol]

11. 2-Acyl-sn-glycero-3-phosphoglycerol (n-C14:1) transporter via facilitated diffusion (periplasm)
   2-Acyl-sn-glycero-3-phosphoglycerol (n-C14:1) [periplasm] → 2-Acyl-sn-glycero-3-phosphoglycerol (n-C14:1) [cytosol]

12. 2-Acyl-sn-glycero-3-phosphoglycerol (n-C16:0) transporter via facilitated diffusion (periplasm)
   2-Acyl-sn-glycero-3-phosphoglycerol (n-C16:0) [periplasm] → 2-Acyl-sn-glycero-3-phosphoglycerol (n-C16:0) [cytosol]

13. 2-Acyl-sn-glycero-3-phosphoglycerol (n-C16:1) transporter via facilitated diffusion (periplasm)
   2-Acyl-sn-glycero-3-phosphoglycerol (n-C16:1) [periplasm] → 2-Acyl-sn-glycero-3-phosphoglycerol (n-C16:1) [cytosol]

14. 2-Acyl-sn-glycero-3-phosphoglycerol (n-C18:0) transporter via facilitated diffusion (periplasm)
   2-Acyl-sn-glycero-3-phosphoglycerol (n-C18:0) [periplasm] → 2-Acyl-sn-glycero-3-phosphoglycerol (n-C18:0) [cytosol]

15. 2-Acyl-sn-glycero-3-phosphoglycerol (n-C18:1) transporter via facilitated diffusion (periplasm)
   2-Acyl-sn-glycero-3-phosphoglycerol (n-C18:1) [periplasm] → 2-Acyl-sn-glycero-3-phosphoglycerol (n-C18:1) [cytosol]

16. 2DHGLCNkt tpp
   H+ [periplasm] + 2-Dehydro-D-gluconate [periplasm] → H+ [cytosol] + 2-Dehydro-D-gluconate [cytosol]

17. 3,4DHBZ1t LPAREN pp RPAREN
   H+ [periplasm] + 3,4-Dihydroxybenzoate [periplasm] ⇌ H+ [cytosol] + 3,4-Dihydroxybenzoate [cytosol]
   Genes: fig_6666666_879901_peg_3571

18. DHCINM transport via diffusion   periplasm
   3,4-Dihydroxy-trans-cinnamate [periplasm] ⇌ 3,4-Dihydroxy-trans-cinnamate [cytosol]

19. H+/Isovalerate symport (periplasm)
   H+ [periplasm] + 3-Methylbutanoic acid [periplasm] → H+ [cytosol] + 3-Methylbutanoic acid [cytosol]
   Genes: fig_6666666_879901_peg_2787

20. Na+/Isovalerate symport (periplasm)
   Sodium [periplasm] + 3-Methylbutanoic acid [periplasm] → Sodium [cytosol] + 3-Methylbutanoic acid [cytosol]
   Genes: fig_6666666_879901_peg_2787

21. 4 hydroxyphenylacetate transport in via proton symport periplasm
   H+ [periplasm] + 4-Hydroxyphenylacetate [periplasm] → H+ [cytosol] + 4-Hydroxyphenylacetate [cytosol]
   Genes: fig_6666666_879901_peg_3533

22. 4-hydroxy-L-threonine transport
   H+ [periplasm] + 4-Hydroxy-L-threonine [periplasm] ⇌ 4-Hydroxy-L-threonine [cytosol] + H+ [cytosol]

23. 5-Methylthio-D-ribose transport via proton symport (periplasm)
   5-Methylthio-D-ribose [cytosol] + H+ [cytosol] → 5-Methylthio-D-ribose [periplasm] + H+ [periplasm]

24. Acetoacetate transport via proton symport  (periplasm)
   Acetoacetate [periplasm] + H+ [periplasm] ⇌ Acetoacetate [cytosol] + H+ [cytosol]
   Genes: fig_6666666_879901_peg_3309

25. Acetaldehyde reversible transport (periplasm)
   Acetaldehyde [periplasm] ⇌ Acetaldehyde [cytosol]
   Genes: none (spontaneous)

26. N-Acetyl-D-glucosamine transport via PEP:Pyr PTS  (periplasm)
   Phosphoenolpyruvate [cytosol] + N-Acetyl-D-glucosamine [periplasm] → N-Acetyl-D-glucosamine 6-phosphate [cytosol] + Pyruvate [cytosol]
   Genes: fig_6666666_879901_peg_1610 or (fig_6666666_879901_peg_1610 and fig_6666666_879901_peg_3537)

27. Pyruvate reversible transport via proton symport (periplasm)
   H+ [periplasm] + Pyruvate [periplasm] ⇌ H+ [cytosol] + Pyruvate [cytosol]
   Genes: fig_6666666_879901_peg_2787

28. N-acetyl-D-mannosamine transport via PTS  (periplasm)
   Phosphoenolpyruvate [cytosol] + N-Acetyl-D-mannosamine [periplasm] → N-Acetyl-D-mannosamine 6-phosphate [cytosol] + Pyruvate [cytosol]
   Genes: fig_6666666_879901_peg_1610

29. N-acetylmuramate transport via PEP:Pyr PTS (periplasm)
   Phosphoenolpyruvate [cytosol] + N-Acetylmuramate [periplasm] → N-acetylmuramate 6-phosphate [cytosol] + Pyruvate [cytosol]
   Genes: fig_6666666_879901_peg_1610

30. O-Acetyl-L-serine export via facilitated transport
   O-Acetyl-L-serine [cytosol] → O-Acetyl-L-serine [periplasm]
   Genes: fig_6666666_879901_peg_2616 or fig_6666666_879901_peg_2635 or fig_6666666_879901_peg_3021 or fig_6666666_879901_peg_987

31. Acetate reversible transport via proton symport (periplasm)
   Acetate [periplasm] + H+ [periplasm] ⇌ Acetate [cytosol] + H+ [cytosol]
   Genes: fig_6666666_879901_peg_2787

32. Na+/Acetate symport (periplasm)
   Acetate [periplasm] + Sodium [periplasm] ⇌ Acetate [cytosol] + Sodium [cytosol]
   Genes: fig_6666666_879901_peg_2787

33. Adenine transport via proton symport (reversible) (periplasm)
   Adenine [periplasm] + H+ [periplasm] ⇌ Adenine [cytosol] + H+ [cytosol]
   Genes: fig_6666666_879901_peg_1047

34. L-alanine transport via ABC system (periplasm)
   ATP [cytosol] + H2O [cytosol] + L-Alanine [periplasm] → ADP [cytosol] + L-Alanine [cytosol] + H+ [cytosol] + Phosphate [cytosol]
   Genes: fig_6666666_879901_peg_425 or fig_6666666_879901_peg_50 or (fig_6666666_879901_peg_805 and fig_6666666_879901_peg_806 and fig_6666666_879901_peg_807 and fig_6666666_879901_peg_808 and fig_6666666_879901_peg_809)

35. D-alanyl-D-alanine (DalaDala) transport via ABC system (periplasm)
   ATP [cytosol] + H2O [cytosol] + D-Alanyl-D-alanine [periplasm] → ADP [cytosol] + D-Alanyl-D-alanine [cytosol] + H+ [cytosol] + Phosphate [cytosol]
   Genes: fig_6666666_879901_peg_1619 or fig_6666666_879901_peg_1682 or (fig_6666666_879901_peg_1619 and fig_6666666_879901_peg_1682) or (fig_6666666_879901_peg_1620 and fig_6666666_879901_peg_193 and fig_6666666_879901_peg_194 and fig_6666666_879901_peg_196) or (fig_6666666_879901_peg_1620 and fig_6666666_879901_peg_192 and fig_6666666_879901_peg_193 and fig_6666666_879901_peg_194 and fig_6666666_879901_peg_196)

36. L-alanine transport in via sodium symport (periplasm)
   L-Alanine [periplasm] + Sodium [periplasm] → L-Alanine [cytosol] + Sodium [cytosol]
   Genes: fig_6666666_879901_peg_2375

37. Allantoin transport in via proton symport (periplasm)
   Allantoin [periplasm] + H+ [periplasm] ⇌ Allantoin [cytosol] + H+ [cytosol]
   Genes: fig_6666666_879901_peg_1174

38. Arsenite efflux via ATP hydrolysis (periplasm), EC 3.6.3.16
   Arsenite [cytosol] + ATP [cytosol] + H2O [cytosol] → ADP [cytosol] + H+ [cytosol] + Phosphate [cytosol] + Arsenite [periplasm]
   Genes: fig_6666666_879901_peg_3960

39. Arsenate reversible transport via symport (periplasm)
   H+ [periplasm] + Arsenate [periplasm] ⇌ Arsenate [cytosol] + H+ [cytosol]

40. L-aspartate transport via ABC system (periplasm), EC 3.6.3.21
   ATP [cytosol] + H2O [cytosol] + L-Aspartate [periplasm] → ADP [cytosol] + L-Aspartate [cytosol] + H+ [cytosol] + Phosphate [cytosol]
   Genes: fig_6666666_879901_peg_1493 or fig_6666666_879901_peg_687 or (fig_6666666_879901_peg_4069 and fig_6666666_879901_peg_4070 and fig_6666666_879901_peg_4071 and fig_6666666_879901_peg_4072)

41. Aspartate transport via proton symport (2 H) (periplasm)
   L-Aspartate [periplasm] + 2 H+ [periplasm] → L-Aspartate [cytosol] + 2 H+ [cytosol]
   Genes: fig_6666666_879901_peg_1130

42. L-aspartate transport in via proton symport (periplasm)
   L-Aspartate [periplasm] + H+ [periplasm] → L-Aspartate [cytosol] + H+ [cytosol]
   Genes: fig_6666666_879901_peg_803

43. Butanol transport via proton symport (periplasm)
   H+ [periplasm] + Butanol [periplasm] ⇌ H+ [cytosol] + Butanol [cytosol]

44. Butyrate transport via proton symport, reversible (periplasm)
   Butyrate (n-C4:0) [periplasm] + H+ [periplasm] ⇌ Butyrate (n-C4:0) [cytosol] + H+ [cytosol]
   Genes: fig_6666666_879901_peg_2787 or fig_6666666_879901_peg_3309

45. Butyrate transport via sodium symport (periplasm)
   Butyrate (n-C4:0) [periplasm] + Sodium [periplasm] → Butyrate (n-C4:0) [cytosol] + Sodium [cytosol]
   Genes: fig_6666666_879901_peg_2787

46. Benzoate transport in via proton symport (periplasm)
   H+ [periplasm] + Benzoate [periplasm] → H+ [cytosol] + Benzoate [cytosol]
   Genes: fig_6666666_879901_peg_2087

47. Cadmium (Cd+2) transport out via proton antiport (periplasm)
   Cadmium [cytosol] + H+ [periplasm] + Potassium [periplasm] → H+ [cytosol] + Potassium [cytosol] + Cadmium [periplasm]
   Genes: fig_6666666_879901_peg_2913 or (fig_6666666_879901_peg_1456 and fig_6666666_879901_peg_1699) or (fig_6666666_879901_peg_1456 and fig_6666666_879901_peg_1699 and fig_6666666_879901_peg_2913)

48. L-Cysteinylglycine (Cys-Gly) transport via ABC system (periplasm)
   ATP [cytosol] + H2O [cytosol] + Cys-Gly [periplasm] → ADP [cytosol] + Cys-Gly [cytosol] + H+ [cytosol] + Phosphate [cytosol]
   Genes: (fig_6666666_879901_peg_1620 and fig_6666666_879901_peg_193 and fig_6666666_879901_peg_194 and fig_6666666_879901_peg_196) or (fig_6666666_879901_peg_1620 and fig_6666666_879901_peg_192 and fig_6666666_879901_peg_193 and fig_6666666_879901_peg_194 and fig_6666666_879901_peg_196)

49. Choline transport via ABC system (periplasm)
   ATP [cytosol] + H2O [cytosol] + Choline [periplasm] → ADP [cytosol] + Choline [cytosol] + H+ [cytosol] + Phosphate [cytosol]
   Genes: (fig_6666666_879901_peg_2543 and fig_6666666_879901_peg_2544 and fig_6666666_879901_peg_2545) or (fig_6666666_879901_peg_2543 and fig_6666666_879901_peg_2545 and fig_6666666_879901_peg_2546) or (fig_6666666_879901_peg_3904 and fig_6666666_879901_peg_3905 and fig_6666666_879901_peg_3906) or (fig_6666666_879901_peg_3904 and fig_6666666_879901_peg_3906 and fig_6666666_879901_peg_3907) or (fig_6666666_879901_peg_3904 and fig_6666666_879901_peg_3905 and fig_6666666_879901_peg_3906 and fig_6666666_879901_peg_3907)

50. Choline transport via proton symport (periplasm)
   Choline [periplasm] + H+ [periplasm] → Choline [cytosol] + H+ [cytosol]
   Genes: fig_6666666_879901_peg_1423 or fig_6666666_879901_peg_787

51. Chitobiose transport via PEP:Pyr PTS (periplasm)
   Phosphoenolpyruvate [cytosol] + N,N'-diacetylchitobiose [periplasm] → Diacetylchitobiose-6-phosphate [cytosol] + Pyruvate [cytosol]
   Genes: fig_6666666_879901_peg_1610

52. CO2 transporter via diffusion (periplasm)
   CO2 [periplasm] ⇌ CO2 [cytosol]
   Genes: none (spontaneous)

53. Cobalt transport out via proton antiporter (periplasm)
   Co2+ [cytosol] + H+ [periplasm] + Potassium [periplasm] → H+ [cytosol] + Potassium [cytosol] + Co2+ [periplasm]
   Genes: fig_6666666_879901_peg_2913 or (fig_6666666_879901_peg_1456 and fig_6666666_879901_peg_1699) or (fig_6666666_879901_peg_1456 and fig_6666666_879901_peg_1699 and fig_6666666_879901_peg_2913)

54. L-carnitine transport via ABC system (periplasm)
   ATP [cytosol] + H2O [cytosol] + L-Carnitine [periplasm] → ADP [cytosol] + L-Carnitine [cytosol] + H+ [cytosol] + Phosphate [cytosol]
   Genes: fig_6666666_879901_peg_18 or (fig_6666666_879901_peg_2543 and fig_6666666_879901_peg_2544 and fig_6666666_879901_peg_2545) or (fig_6666666_879901_peg_2543 and fig_6666666_879901_peg_2545 and fig_6666666_879901_peg_2546)

55. L-carnitine outward transport (H+ antiport)
   L-Carnitine [periplasm] + H+ [periplasm] ⇌ L-Carnitine [cytosol] + H+ [cytosol]

56. D-carnitine transport via ABC system (periplasm)
   ATP [cytosol] + H2O [cytosol] + D-Carnitine [periplasm] → ADP [cytosol] + D-Carnitine [cytosol] + H+ [cytosol] + Phosphate [cytosol]
   Genes: fig_6666666_879901_peg_18

57. D-carnitine outward transport (H+ antiport)
   D-Carnitine [periplasm] + H+ [periplasm] ⇌ D-Carnitine [cytosol] + H+ [cytosol]

58. Carnitine/butyrobetaine antiporter (periplasm)
   Gamma-butyrobetaine [cytosol] + L-Carnitine [periplasm] → L-Carnitine [cytosol] + Gamma-butyrobetaine [periplasm]

59. Copper transport via ABC system (periplasm), EC 3.6.3.4
   ATP [cytosol] + H2O [cytosol] + Cu2+ [periplasm] → ADP [cytosol] + Cu2+ [cytosol] + H+ [cytosol] + Phosphate [cytosol]
   Genes: fig_6666666_879901_peg_1682

60. Cyanate transport via proton symport (periplasm)
   Cyanate [periplasm] + H+ [periplasm] → Cyanate [cytosol] + H+ [cytosol]
   Genes: fig_6666666_879901_peg_376

61. 2-dehydro-3-deoxy-D-gluconate transport via proton symport, reversible (periplasm)
   2-Dehydro-3-deoxy-D-gluconate [periplasm] + H+ [periplasm] ⇌ 2-Dehydro-3-deoxy-D-gluconate [cytosol] + H+ [cytosol]

62. D-lactate transport via proton symport (periplasm)
   H+ [periplasm] + D-Lactate [periplasm] ⇌ H+ [cytosol] + D-Lactate [cytosol]
   Genes: fig_6666666_879901_peg_2080

63. Deoxy D ribose transport via proton symport periplasm
   H+ [periplasm] + Deoxyribose [periplasm] ⇌ H+ [cytosol] + Deoxyribose [cytosol]

64. Ethanol reversible transport via diffusion (periplasm)
   Ethanol [periplasm] ⇌ Ethanol [cytosol]
   Genes: none (spontaneous)

65. Formaldehyde transport via diffusion (periplasm)
   Formaldehyde [periplasm] ⇌ Formaldehyde [cytosol]
   Genes: none (spontaneous)

66. Iron (III) transport via ABC system (GTP) (periplasm)
   GTP [cytosol] + H2O [cytosol] + Fe3+ [periplasm] → Fe3+ [cytosol] + GDP [cytosol] + H+ [cytosol] + Phosphate [cytosol]
   Genes: fig_6666666_879901_peg_3719

67. Enterochelin transport2 via ABC system periplasm
   ATP [cytosol] + Enterochelin [cytosol] + H2O [cytosol] → ADP [cytosol] + H+ [cytosol] + Phosphate [cytosol] + Enterochelin [periplasm]
   Genes: fig_6666666_879901_peg_2050

68. Ferulate transport via diffusion   periplasm
   Ferulate [periplasm] ⇌ Ferulate [cytosol]

69. Formamide transport
   Formamide [cytosol] ⇌ Formamide [periplasm]

70. Fructose transport via PEP:Pyr PTS (f6p generating) (periplasm)
   Phosphoenolpyruvate [cytosol] + D-Fructose [periplasm] → D-Fructose 6-phosphate [cytosol] + Pyruvate [cytosol]
   Genes: fig_6666666_879901_peg_1610

71. D-fructose transport via PEP:Pyr PTS (periplasm)
   Phosphoenolpyruvate [cytosol] + D-Fructose [periplasm] → D-Fructose 1-phosphate [cytosol] + Pyruvate [cytosol]
   Genes: fig_6666666_879901_peg_1610 or (fig_6666666_879901_peg_1610 and fig_6666666_879901_peg_2630)

72. D-fructuronate transport via proton symport, reversible (periplasm)
   D-Fructuronate [periplasm] + H+ [periplasm] ⇌ D-Fructuronate [cytosol] + H+ [cytosol]

73. L-fucose transport via proton symport (periplasm)
   L-Fucose [periplasm] + H+ [periplasm] ⇌ L-Fucose [cytosol] + H+ [cytosol]
   Genes: fig_6666666_879901_peg_3107

74. Fumarate transport via proton symport (2 H) (periplasm)
   Fumarate [periplasm] + 2 H+ [periplasm] → Fumarate [cytosol] + 2 H+ [cytosol]
   Genes: fig_6666666_879901_peg_1130

75. Sn-glycerol-3-phosphocholine transport via ABC system (periplasm)
   ATP [cytosol] + H2O [cytosol] + Sn-Glycero-3-phosphocholine [periplasm] → ADP [cytosol] + Sn-Glycero-3-phosphocholine [cytosol] + H+ [cytosol] + Phosphate [cytosol]
   Genes: (fig_6666666_879901_peg_3751 and fig_6666666_879901_peg_3752 and fig_6666666_879901_peg_3753 and fig_6666666_879901_peg_3754) or (fig_6666666_879901_peg_3751 and fig_6666666_879901_peg_3752 and fig_6666666_879901_peg_3753 and fig_6666666_879901_peg_856)

76. Sn-glycerol-3-phosphoethanolamine transport via ABC system (periplasm)
   ATP [cytosol] + H2O [cytosol] + Sn-Glycero-3-phosphoethanolamine [periplasm] → ADP [cytosol] + Sn-Glycero-3-phosphoethanolamine [cytosol] + H+ [cytosol] + Phosphate [cytosol]
   Genes: (fig_6666666_879901_peg_3751 and fig_6666666_879901_peg_3752 and fig_6666666_879901_peg_3753 and fig_6666666_879901_peg_3754) or (fig_6666666_879901_peg_3751 and fig_6666666_879901_peg_3752 and fig_6666666_879901_peg_3753 and fig_6666666_879901_peg_856)

77. Sn-glycerol-3-phosphoglycerol transport via ABC system (periplasm)
   ATP [cytosol] + H2O [cytosol] + Glycerophosphoglycerol [periplasm] → ADP [cytosol] + Glycerophosphoglycerol [cytosol] + H+ [cytosol] + Phosphate [cytosol]
   Genes: (fig_6666666_879901_peg_3751 and fig_6666666_879901_peg_3752 and fig_6666666_879901_peg_3753 and fig_6666666_879901_peg_3754) or (fig_6666666_879901_peg_3751 and fig_6666666_879901_peg_3752 and fig_6666666_879901_peg_3753 and fig_6666666_879901_peg_856)

78. Sn-glycerol-3-phosphoethanolamine transport via ABC system (periplasm)
   ATP [cytosol] + H2O [cytosol] + Sn-Glycero-3-phospho-1-inositol [periplasm] → ADP [cytosol] + Sn-Glycero-3-phospho-1-inositol [cytosol] + H+ [cytosol] + Phosphate [cytosol]
   Genes: (fig_6666666_879901_peg_3751 and fig_6666666_879901_peg_3752 and fig_6666666_879901_peg_3753 and fig_6666666_879901_peg_3754) or (fig_6666666_879901_peg_3751 and fig_6666666_879901_peg_3752 and fig_6666666_879901_peg_3753 and fig_6666666_879901_peg_856)

79. Sn-glycerol-3-phosphoserine transport via ABC system (periplasm)
   ATP [cytosol] + H2O [cytosol] + Glycerophosphoserine [periplasm] → ADP [cytosol] + Glycerophosphoserine [cytosol] + H+ [cytosol] + Phosphate [cytosol]
   Genes: (fig_6666666_879901_peg_3751 and fig_6666666_879901_peg_3752 and fig_6666666_879901_peg_3753 and fig_6666666_879901_peg_3754) or (fig_6666666_879901_peg_3751 and fig_6666666_879901_peg_3752 and fig_6666666_879901_peg_3753 and fig_6666666_879901_peg_856)

80. D-galactose transport via ABC system (periplasm), EC 3.6.3.17
   ATP [cytosol] + H2O [cytosol] + D-Galactose [periplasm] → ADP [cytosol] + D-Galactose [cytosol] + H+ [cytosol] + Phosphate [cytosol]
   Genes: fig_6666666_879901_peg_2950 or fig_6666666_879901_peg_3967

81. D-galactonate transport via proton symport (periplasm)
   D-Galactonate [periplasm] + H+ [periplasm] → D-Galactonate [cytosol] + H+ [cytosol]

82. D-galactarte transport via proton symport, reversible (periplasm)
   D-Galactarate [periplasm] + H+ [periplasm] ⇌ D-Galactarate [cytosol] + H+ [cytosol]

83. D-galactose transport in via proton symport (periplasm)
   D-Galactose [periplasm] + H+ [periplasm] → D-Galactose [cytosol] + H+ [cytosol]
   Genes: fig_6666666_879901_peg_2087

84. Galactitol transport via PEP:Pyr PTS (periplasm)
   Phosphoenolpyruvate [cytosol] + Galactitol [periplasm] → Galactitol 1-phosphate [cytosol] + Pyruvate [cytosol]
   Genes: fig_6666666_879901_peg_1610

85. D-galacturonate transport via proton symport, reversible (periplasm)
   D-Galacturonate [periplasm] + H+ [periplasm] ⇌ D-Galacturonate [cytosol] + H+ [cytosol]
   Genes: fig_6666666_879901_peg_2087

86. D-glucosamine transport via PEP:Pyr PTS (periplasm)
   Phosphoenolpyruvate [cytosol] + D-Glucosamine [periplasm] → D-Glucosamine 6-phosphate [cytosol] + Pyruvate [cytosol]
   Genes: fig_6666666_879901_peg_1610

87. D-glucose transport via ABC system (periplasm), EC 3.6.3.17
   ATP [cytosol] + H2O [cytosol] + D-Glucose [periplasm] → ADP [cytosol] + D-Glucose [cytosol] + H+ [cytosol] + Phosphate [cytosol]
   Genes: fig_6666666_879901_peg_2950 or fig_6666666_879901_peg_3967 or (fig_6666666_879901_peg_3544 and fig_6666666_879901_peg_3545 and fig_6666666_879901_peg_3546 and fig_6666666_879901_peg_3547)

88. D-gluconate transport via proton symport, reversible (periplasm)
   D-Gluconate [periplasm] + H+ [periplasm] ⇌ D-Gluconate [cytosol] + H+ [cytosol]
   Genes: fig_6666666_879901_peg_3097

89. D-glucose transport via PEP:Pyr PTS (periplasm)
   Phosphoenolpyruvate [cytosol] + D-Glucose [periplasm] → D-Glucose 6-phosphate [cytosol] + Pyruvate [cytosol]
   Genes: fig_6666666_879901_peg_1610

90. D-glucarate transport via proton symport, reversible (periplasm)
   D-Glucarate [periplasm] + H+ [periplasm] ⇌ D-Glucarate [cytosol] + H+ [cytosol]

91. D-glucose transport in via proton symport (periplasm)
   D-Glucose [periplasm] + H+ [periplasm] → D-Glucose [cytosol] + H+ [cytosol]
   Genes: fig_6666666_879901_peg_2087 or fig_6666666_879901_peg_858

92. D-glucuronate transport via proton symport, reversible (periplasm)
   D-Glucuronate [periplasm] + H+ [periplasm] ⇌ D-Glucuronate [cytosol] + H+ [cytosol]
   Genes: fig_6666666_879901_peg_2087

93. L-glutamine transport via ABC system (periplasm), EC 3.6.3.21
   ATP [cytosol] + H2O [cytosol] + L-Glutamine [periplasm] → ADP [cytosol] + L-Glutamine [cytosol] + H+ [cytosol] + Phosphate [cytosol]
   Genes: (fig_6666666_879901_peg_1492 and fig_6666666_879901_peg_1832) or (fig_6666666_879901_peg_3739 and fig_6666666_879901_peg_3740 and fig_6666666_879901_peg_3741) or (fig_6666666_879901_peg_805 and fig_6666666_879901_peg_806 and fig_6666666_879901_peg_807 and fig_6666666_879901_peg_808 and fig_6666666_879901_peg_809)

94. L-glutamate transport via ABC system (periplasm), EC 3.6.3.21
   ATP [cytosol] + H2O [cytosol] + L-Glutamate [periplasm] → ADP [cytosol] + L-Glutamate [cytosol] + H+ [cytosol] + Phosphate [cytosol]
   Genes: fig_6666666_879901_peg_1493 or fig_6666666_879901_peg_687 or (fig_6666666_879901_peg_4069 and fig_6666666_879901_peg_4070 and fig_6666666_879901_peg_4071 and fig_6666666_879901_peg_4072)

95. L-glutamate transport via proton symport, reversible (periplasm)
   L-Glutamate [periplasm] + H+ [periplasm] ⇌ L-Glutamate [cytosol] + H+ [cytosol]
   Genes: fig_6666666_879901_peg_803 or (fig_6666666_879901_peg_25 and fig_6666666_879901_peg_3049 and fig_6666666_879901_peg_3050)

96. Glycine betaine transport via ABC system (periplasm)
   ATP [cytosol] + H2O [cytosol] + Glycine betaine [periplasm] → ADP [cytosol] + Glycine betaine [cytosol] + H+ [cytosol] + Phosphate [cytosol]
   Genes: fig_6666666_879901_peg_3905 or (fig_6666666_879901_peg_1833 and fig_6666666_879901_peg_3734) or (fig_6666666_879901_peg_2543 and fig_6666666_879901_peg_2544 and fig_6666666_879901_peg_2545) or (fig_6666666_879901_peg_2543 and fig_6666666_879901_peg_2545 and fig_6666666_879901_peg_2546) or (fig_6666666_879901_peg_3904 and fig_6666666_879901_peg_3905 and fig_6666666_879901_peg_3906) or (fig_6666666_879901_peg_3904 and fig_6666666_879901_peg_3906 and fig_6666666_879901_peg_3907) or (fig_6666666_879901_peg_3904 and fig_6666666_879901_peg_3905 and fig_6666666_879901_peg_3906 and fig_6666666_879901_peg_3907)

97. Sn-Glycerol 2-phosphate transport via ABC system (periplasm)
   ATP [cytosol] + H2O [cytosol] + Glycerol 2-phosphate [periplasm] → ADP [cytosol] + Glycerol 2-phosphate [cytosol] + H+ [cytosol] + Phosphate [cytosol]
   Genes: (fig_6666666_879901_peg_3751 and fig_6666666_879901_peg_3752 and fig_6666666_879901_peg_3753 and fig_6666666_879901_peg_3754) or (fig_6666666_879901_peg_3751 and fig_6666666_879901_peg_3752 and fig_6666666_879901_peg_3753 and fig_6666666_879901_peg_856)

98. Sn-Glycerol 3-phosphate transport via ABC system (periplasm), EC 3.6.3.20
   ATP [cytosol] + H2O [cytosol] + Glycerol 3-phosphate [periplasm] → ADP [cytosol] + Glycerol 3-phosphate [cytosol] + H+ [cytosol] + Phosphate [cytosol]
   Genes: (fig_6666666_879901_peg_3751 and fig_6666666_879901_peg_3752 and fig_6666666_879901_peg_3753 and fig_6666666_879901_peg_3754) or (fig_6666666_879901_peg_3751 and fig_6666666_879901_peg_3752 and fig_6666666_879901_peg_3753 and fig_6666666_879901_peg_856)

99. Glycolate transport via proton symport, reversible (periplasm)
   Glycolate [periplasm] + H+ [periplasm] ⇌ Glycolate [cytosol] + H+ [cytosol]
   Genes: fig_6666666_879901_peg_2080

100. Glycerol transport via channel (periplasm)
   Glycerol [cytosol] ⇌ Glycerol [periplasm]
   Genes: none (spontaneous)

101. Glycine transport in via sodium symport (periplasm)
   Glycine [periplasm] + Sodium [periplasm] → Glycine [cytosol] + Sodium [cytosol]
   Genes: fig_6666666_879901_peg_2375

102. Guanine transport in via proton symport (periplasm)
   Guanine [periplasm] + H+ [periplasm] → Guanine [cytosol] + H+ [cytosol]
   Genes: fig_6666666_879901_peg_356

103. H2O transport via diffusion (periplasm)
   H2O [periplasm] ⇌ H2O [cytosol]
   Genes: fig_6666666_879901_peg_1365 (can also be spontaneous)

104. H2s transport (periplasm)
   Hydrogen sulfide [cytosol] → Hydrogen sulfide [periplasm]
   Genes: none (spontaneous)

105. Hexanoate transport via proton symport, reversible (periplasm)
   H+ [periplasm] + Hexanoate (n-C6:0) [periplasm] ⇌ H+ [cytosol] + Hexanoate (n-C6:0) [cytosol]
   Genes: fig_6666666_879901_peg_3309

106. L-histidine transport via ABC system (periplasm), EC 3.6.3.21
   ATP [cytosol] + H2O [cytosol] + L-Histidine [periplasm] → ADP [cytosol] + H+ [cytosol] + L-Histidine [cytosol] + Phosphate [cytosol]
   Genes: fig_6666666_879901_peg_1216 or (fig_6666666_879901_peg_1216 and fig_6666666_879901_peg_1217) or (fig_6666666_879901_peg_1492 and fig_6666666_879901_peg_1832) or (fig_6666666_879901_peg_4069 and fig_6666666_879901_peg_4070 and fig_6666666_879901_peg_4071 and fig_6666666_879901_peg_4072) or (fig_6666666_879901_peg_805 and fig_6666666_879901_peg_806 and fig_6666666_879901_peg_807 and fig_6666666_879901_peg_808 and fig_6666666_879901_peg_809)

107. L-homoserineserine efflux via proton symport
   L-Homoserine [cytosol] + H+ [periplasm] → H+ [cytosol] + L-Homoserine [periplasm]
   Genes: fig_6666666_879901_peg_2343

108. Hypoxanthine transport in via proton symport (periplasm)
   H+ [periplasm] + Hypoxanthine [periplasm] → H+ [cytosol] + Hypoxanthine [cytosol]
   Genes: fig_6666666_879901_peg_356

109. L-isoleucine transport via ABC system (periplasm)
   ATP [cytosol] + H2O [cytosol] + L-Isoleucine [periplasm] → ADP [cytosol] + H+ [cytosol] + L-Isoleucine [cytosol] + Phosphate [cytosol]
   Genes: fig_6666666_879901_peg_425 or fig_6666666_879901_peg_50 or (fig_6666666_879901_peg_422 and fig_6666666_879901_peg_423 and fig_6666666_879901_peg_426) or (fig_6666666_879901_peg_422 and fig_6666666_879901_peg_425 and fig_6666666_879901_peg_806) or (fig_6666666_879901_peg_426 and fig_6666666_879901_peg_50 and fig_6666666_879901_peg_610) or (fig_6666666_879901_peg_4069 and fig_6666666_879901_peg_4070 and fig_6666666_879901_peg_4071 and fig_6666666_879901_peg_4072)

110. Indole transport via proton symport, irreversible (periplasm)
   H+ [cytosol] + Indole [cytosol] → H+ [periplasm] + Indole [periplasm]
   Genes: fig_6666666_879901_peg_2022 or fig_6666666_879901_peg_3439 or fig_6666666_879901_peg_3440 or fig_6666666_879901_peg_3441 or (fig_6666666_879901_peg_3439 and fig_6666666_879901_peg_3441)

111. Na+/myo-inositol symporter (periplasm)
   Myo-Inositol [periplasm] + Sodium [periplasm] → Myo-Inositol [cytosol] + Sodium [cytosol]
   Genes: fig_6666666_879901_peg_3560

112. KDO(2)-lipid IV A transport via ABC system (periplasm)
   ATP [cytosol] + H2O [cytosol] + KDO(2)-lipid IV(A) [cytosol] → ADP [cytosol] + H+ [cytosol] + Phosphate [cytosol] + KDO(2)-lipid IV(A) [periplasm]
   Genes: fig_6666666_879901_peg_2050

113. L-alanyl-D-glutamate transport in via proton symport (periplasm)
   L-alanine-D-glutamate [periplasm] + H+ [periplasm] → L-alanine-D-glutamate [cytosol] + H+ [cytosol]
   Genes: fig_6666666_879901_peg_562 or fig_6666666_879901_peg_826

114. L-alanyl-L-glutamate transport in via proton symport (periplasm)
   L-alanine-L-glutamate [periplasm] + H+ [periplasm] → L-alanine-L-glutamate [cytosol] + H+ [cytosol]
   Genes: fig_6666666_879901_peg_562 or fig_6666666_879901_peg_826

115. Lactose transport via proton aniport (periplasm)
   Lactose [cytosol] + H+ [periplasm] → H+ [cytosol] + Lactose [periplasm]
   Genes: fig_6666666_879901_peg_3161

116. L-leucine transport via ABC system (periplasm)
   ATP [cytosol] + H2O [cytosol] + L-Leucine [periplasm] → ADP [cytosol] + H+ [cytosol] + L-Leucine [cytosol] + Phosphate [cytosol]
   Genes: fig_6666666_879901_peg_425 or fig_6666666_879901_peg_50 or (fig_6666666_879901_peg_422 and fig_6666666_879901_peg_423 and fig_6666666_879901_peg_426) or (fig_6666666_879901_peg_422 and fig_6666666_879901_peg_425 and fig_6666666_879901_peg_806) or (fig_6666666_879901_peg_426 and fig_6666666_879901_peg_50 and fig_6666666_879901_peg_610) or (fig_6666666_879901_peg_4069 and fig_6666666_879901_peg_4070 and fig_6666666_879901_peg_4071 and fig_6666666_879901_peg_4072) or (fig_6666666_879901_peg_805 and fig_6666666_879901_peg_806 and fig_6666666_879901_peg_807 and fig_6666666_879901_peg_808 and fig_6666666_879901_peg_809)

117. L-lactate reversible transport via proton symport (periplasm)
   H+ [periplasm] + L-Lactate [periplasm] ⇌ H+ [cytosol] + L-Lactate [cytosol]
   Genes: fig_6666666_879901_peg_2080

118. D-Malate transport via proton symport (2 H) (periplasm)
   2 H+ [periplasm] + D-Malate [periplasm] → 2 H+ [cytosol] + D-Malate [cytosol]
   Genes: fig_6666666_879901_peg_1130

119. Malate transport via proton symport (2 H) (periplasm)
   2 H+ [periplasm] + L-Malate [periplasm] → 2 H+ [cytosol] + L-Malate [cytosol]
   Genes: fig_6666666_879901_peg_1130

120. Maltose transport via ABC system (periplasm), EC 3.6.3.19
   ATP [cytosol] + H2O [cytosol] + Maltose [periplasm] → ADP [cytosol] + H+ [cytosol] + Maltose [cytosol] + Phosphate [cytosol]
   Genes: (fig_6666666_879901_peg_2642 and fig_6666666_879901_peg_2647) or (fig_6666666_879901_peg_2642 and fig_6666666_879901_peg_2643 and fig_6666666_879901_peg_2644 and fig_6666666_879901_peg_2647)

121. Maltohexaose transport via ABC system (periplasm)
   ATP [cytosol] + H2O [cytosol] + Maltohexaose [periplasm] → ADP [cytosol] + H+ [cytosol] + Maltohexaose [cytosol] + Phosphate [cytosol]
   Genes: (fig_6666666_879901_peg_2642 and fig_6666666_879901_peg_2647) or (fig_6666666_879901_peg_2642 and fig_6666666_879901_peg_2643 and fig_6666666_879901_peg_2644 and fig_6666666_879901_peg_2647)

122. Maltopentaose transport via ABC system (periplasm)
   ATP [cytosol] + H2O [cytosol] + Maltopentaose [periplasm] → ADP [cytosol] + H+ [cytosol] + Maltopentaose [cytosol] + Phosphate [cytosol]
   Genes: (fig_6666666_879901_peg_2642 and fig_6666666_879901_peg_2647) or (fig_6666666_879901_peg_2642 and fig_6666666_879901_peg_2643 and fig_6666666_879901_peg_2644 and fig_6666666_879901_peg_2647)

123. Maltose transport via PEP:Pyr PTS (periplasm)
   Phosphoenolpyruvate [cytosol] + Maltose [periplasm] → Maltose 6'-phosphate [cytosol] + Pyruvate [cytosol]
   Genes: fig_6666666_879901_peg_1610

Subsystem: Transport, Inner Membrane